Valine, leucine and isoleucine biosynthesis in Clostridiales bacterium UBA643
Subsystem of 1951596.0 (lanl/friendlyNets), a genome-scale metabolic model of Clostridiales bacterium UBA643. It holds 10 reactions and 12 genes.
The model file names no subsystems; reactions are grouped by the subsystem or pathway that their identifiers have in BiGG, VMH, KEGG or MetaCyc, so a group may be only a fragment of its pathway.

- H2O + Acetyl-CoA + 3-Methyl-2-oxobutanoate → 2-Isopropylmalate + CoA + H+ in the cytosol. acetyl-CoA:3-methyl-2-oxobutanoate C-acetyltransferase (thioester-hydrolysing, carboxymethyl-forming) (EC 2.3.3.13, 4.1.3.12), encoded by NLM07354.1.
- 2-Isopropylmalate ⇌ H2O + 2-Isopropylmaleate in the cytosol. 2-Isopropylmalate hydro-lyase (EC 4.2.1.33), encoded by NLM07834.1 or NLM07832.1 or ((NLM07834.1 or NLM07832.1) and (NLM07833.1 or NLM07835.1)) or NLM07833.1 or NLM07835.1.
- 3-Isopropylmalate ⇌ 2-Isopropylmaleate + H2O in the cytosol. 3-Isopropylmalate hydro-lyase (EC 4.2.1.33), encoded by NLM07834.1 or NLM07832.1 or ((NLM07834.1 or NLM07832.1) and (NLM07833.1 or NLM07835.1)) or NLM07833.1 or NLM07835.1.
- 2,3-Dihydroxy-3-methylvalerate + NADP ⇌ (R)-3-Hydroxy-3-methyl-2-oxopentanoate + NADPH + H+ in the cytosol. (R)-2,3-Dihydroxy-3-methylpentanoate:NADP+ oxidoreductase (isomerizing) (EC 1.1.1.86), encoded by NLM07322.1.
- NAD + 3-Isopropylmalate ⇌ 2-isopropyl-3-oxosuccinate + NADH + H+ in the cytosol. 3-Isopropylmalate:NAD+ oxidoreductase (EC 1.1.1.85), encoded by NLM07353.1 or NLM07442.1.
- H+ + 2-isopropyl-3-oxosuccinate → CO2 + 4MOP in the cytosol. 2-Oxo-4-methyl-3-carboxypentanoate decarboxylation, no gene assigned.
- 2,3-Dihydroxy-3-methylvalerate → H2O + 3MOP in the cytosol. (R)-2,3-Dihydroxy-3-methylpentanoate hydro-lyase (EC 4.2.1.9), encoded by NLM07323.1.
- NADH + CO2 + 2-Oxobutyrate ⇌ D-erythro-3-Methylmalate + NAD in the cytosol. (2R,3S)-3-methylmalate:NAD+ oxidoreductase (EC 1.1.1.85), encoded by NLM07353.1 or NLM07442.1.
- NADP + 2,3-Dihydroxy-isovalerate ⇌ 2-Oxo-3-hydroxyisovalerate + NADPH + H+ in the cytosol. (R)-2,3-Dihydroxy-3-methylbutanoate:NADP+ oxidoreductase (isomerizing) (EC 1.1.1.86), encoded by NLM07322.1.
- Pyruvate + H+ + 2-Oxobutyrate → 2-Aceto-2-hydroxybutanoate + CO2 in the cytosol. pyruvate:2-oxobutanoate acetaldehydetransferase (decarboxylating) (EC 2.2.1.6), encoded by NLM08765.1 or NLM07320.1 or NLM07321.1.